Inositol phosphate metabolism in Taylorella equigenitalis ATCC 35865
Subsystem of Path2Models BMID000000142776, a genome-scale metabolic model of Taylorella equigenitalis ATCC 35865. It holds 4 reactions and 2 genes.
The model assigns no subsystems; reactions are grouped by the KEGG pathway of their KEGG reaction, so a group may be only a fragment of its pathway. Arrows are two-way because the pipeline did not curate directions.

1. D-glyceraldehyde-3-phosphate aldose-ketose-isomerase, EC 5.3.1.1
   glycerone phosphate <-> D-glyceraldehyde 3-phosphate  (intracellular)
   Genes: KUI_0438
   KEGG R01015

2. 1D-myo-Inositol 3-phosphate phosphohydrolase, EC 3.1.3.25
   H2O + 1D-myo-inositol 3-phosphate(2-) <-> myo-inositol + phosphate  (intracellular)
   Genes: KUI_0592
   KEGG R01187

3. 1D-myo-Inositol 4-phosphate phosphohydrolase, EC 3.1.3.25
   H2O + 1D-myo-inositol 4-phosphate(2-) <-> myo-inositol + phosphate  (intracellular)
   Genes: KUI_0592
   KEGG R01186

4. 1D-myo-Inositol 1-phosphate phosphohydrolase, EC 3.1.3.25
   H2O + 1D-myo-inositol 1-phosphate(2-) <-> myo-inositol + phosphate  (intracellular)
   Genes: KUI_0592
   KEGG R01185